Path2Models BMID000000142820: Carbon fixation in photosynthetic organisms
Organism: Thalassolituus oleivorans MIL-1
17 reactions and 14 genes.
The model assigns no subsystems; reactions are grouped by the KEGG pathway of their KEGG reaction, so a group may be only a fragment of its pathway. Arrows are two-way because the pipeline did not curate directions.

reaction | equation | compartment | EC | gene rule | PMID
MNXR2184_i: D-fructose-1,6-bisphosphate D-glyceraldehyde-3-phosphate-lyase (glycerone-phosphate-forming) | D-fructofuranose 1,6-bisphosphate(4-) <-> D-glyceraldehyde 3-phosphate + glycerone phosphate | intracellular | 4.1.2.13 | fba | -
MNXR2549_i: D-glyceraldehyde-3-phosphate:NAD+ oxidoreductase (phosphorylating) | H(+) + NADH(2-) + 3-phosphonato-D-glyceroyl phosphate(4-) <-> D-glyceraldehyde 3-phosphate + NAD(+) + phosphate | intracellular | 1.2.1.12, 1.2.1.13, 1.2.1.59 | TOL_RS10010 | -
MNXR5115_i: D-glyceraldehyde-3-phosphate aldose-ketose-isomerase | glycerone phosphate <-> D-glyceraldehyde 3-phosphate | intracellular | 5.3.1.1 | tpiA | -
MNXR56324_i: Sedoheptulose-7-phosphate:D-glyceraldehyde-3-phosphate glycolaldehyde transferase | sedoheptulose 7-phosphate(2-) + D-glyceraldehyde 3-phosphate <-> D-xylulose 5-phosphate(2-) + D-ribose 5-phosphate | intracellular | 2.2.1.1 | tkt | -
MNXR55894_i: D-ribose-5-phosphate aldose-ketose-isomerase | D-ribulose 5-phosphate(2-) <-> D-ribose 5-phosphate | intracellular | 5.3.1.20, 5.3.1.6 | rpiA | -
MNXR4653_i: D-Ribulose-5-phosphate 3-epimerase | D-xylulose 5-phosphate(2-) <-> D-ribulose 5-phosphate(2-) | intracellular | 5.1.3.1 | rpe | -
MNXR35646_i: D-Fructose 6-phosphate:D-glyceraldehyde-3-phosphate glycolaldehyde transferase | D-xylulose 5-phosphate(2-) + D-erythrose 4-phosphate(2-) <-> D-glyceraldehyde 3-phosphate + beta-D-fructofuranose 6-phosphate(2-) | intracellular | 2.2.1.1 | tkt | -
MNXR2550_i: D-glyceraldehyde-3-phosphate:NADP+ oxidoreductase (phosphorylating) | H(+) + 3-phosphonato-D-glyceroyl phosphate(4-) + NADPH <-> NADP(+) + D-glyceraldehyde 3-phosphate + phosphate | intracellular | 1.2.1.13, 1.2.1.59 | TOL_RS10010 | -
MNXR3471_i: (S)-Malate:NADP+ oxidoreductase(oxaloacetate-decarboxylating) | CO(2) + pyruvate + NADPH <-> NADP(+) + (S)-malate | intracellular | 1.1.1.38, 1.1.1.39, 1.1.1.40, 4.1.1.3 | TOL_RS17490 | -
MNXR3470_i: (S)-malate:NAD+ oxidoreductase (decarboxylating) | NAD(+) + (S)-malate <-> NADH(2-) + CO(2) + pyruvate | intracellular | 1.1.1.38, 1.1.1.39, 1.1.1.40, 4.1.1.3 | TOL_RS17490 | -
MNXR4383_i: ATP:oxaloacetate carboxy-lyase (transphosphorylating;phosphoenolpyruvate-forming) | CO(2) + ADP + phosphoenolpyruvate <-> ATP + oxaloacetate | intracellular | 4.1.1.49 | TOL_RS17550 or ppc | -
MNXR32641_i: L-Aspartate:2-oxoglutarate aminotransferase | oxaloacetate + L-glutamate <-> 2-oxoglutarate + L-aspartate(1-) | intracellular | 2.6.1.1 | TOL_RS10880 or TOL_RS09410 | -
MNXR32635_i: L-Alanine:2-oxoglutarate aminotransferase | pyruvate + L-glutamate <-> 2-oxoglutarate + L-alanine zwitterion | intracellular | 2.6.1.2 | TOL_RS09410 or ald or TOL_RS10880 | -
MNXR4381_i: phosphate:oxaloacetate carboxy-lyase (adding phosphate;phosphoenolpyruvate-forming) | H(+) + oxaloacetate + phosphate <-> CO(2) + H2O + phosphoenolpyruvate | intracellular | 4.1.1.31 | ppc or TOL_RS17550 | -
MNXR39683_i: D-Fructose-1,6-bisphosphate 1-phosphohydrolase | H2O + D-fructofuranose 1,6-bisphosphate(4-) <-> beta-D-fructofuranose 6-phosphate(2-) + phosphate | intracellular | 3.1.3.11 | TOL_RS03235 | -
MNXR2186_i: Sedoheptulose 1,7-bisphosphate D-glyceraldehyde-3-phosphate-lyase | D-erythrose 4-phosphate(2-) + glycerone phosphate <-> sedoheptulose 1,7-bisphosphate(4-) | intracellular | 4.1.2.-, 4.1.2.13 | fba | -
MNXR4189_i: ATP:3-phospho-D-glycerate 1-phosphotransferase | 3-phosphonato-D-glyceroyl phosphate(4-) + ADP <-> 3-phospho-D-glycerate + ATP | intracellular | 2.7.2.3 | TOL_RS15780 | -